filtered-Reactions.tbl (DriesClose/Validation-PaRMMoSaHN), a genome-scale metabolic model of an organism or community that the file does not name: subsystems with one or two reactions (part 2 of 3)

chitin degradation I (archaea)
1. D-glucosamine-6-phosphate aminohydrolase (ketol isomerizing), EC 3.5.99.6, 5.3.1.10
   H2O + D-Glucosamine phosphate → NH3 + D-fructose-6-phosphate  (cytosol)
   Genes: BPNJPA_03075
2. D-glucosamine-6-phosphate aminohydrolase (ketol isomerizing), EC 3.5.99.6, 5.3.1.10
   H2O + D-Glucosamine phosphate → NH3 + 6-O-phosphonato-beta-D-fructofuranose  (cytosol)
   Genes: BPNJPA_03075

L-cysteine degradation II
1. L-Cysteine hydrogen-sulfide-lyase (deaminating; pyruvate-forming), EC 4.4.1.1, 4.2.1.15
   H2O + L-Cysteine → Pyruvate + H+ + NH3 + H2S  (cytosol)
   Genes: BPNJPA_09045

nitrate reduction II (assimilatory)
1. nitrite:NAD+ oxidoreductase, EC 1.7.1.1, 1.6.6.1
   H+ + NADH + Nitrate → Nitrite + H2O + NAD  (cytosol)
   Genes: BPNJPA_10245

trehalose degradation I (low osmolarity)
1. alpha,alpha-Trehalose-6-phosphate phosphoglucohydrolase, EC 3.2.1.93
   H2O + Trehalose 6-phosphate → D-Glucose + D-glucose-6-phosphate  (cytosol)
   Genes: BPNJPA_01000
2. R06113, EC 3.2.1.93
   H2O + Trehalose 6-phosphate → beta-D-Glucose + beta-D-Glucose 6-phosphate  (cytosol)
   Genes: BPNJPA_01000

CDP-diacylglycerol biosynthesis II
1. sn-Glycerol-3-phosphate:NAD+ 2-oxidoreductase, EC 1.1.1.8
   H+ + NADH + Glycerone-phosphate → NAD + Glycerol-3-phosphate  (cytosol)
   Genes: BPNJPA_08520
2. sn-Glycerol-3-phosphate:NADP+ 2-oxidoreductase, EC 1.1.1.94
   H+ + NADPH + Glycerone-phosphate → NADP + Glycerol-3-phosphate  (cytosol)
   Genes: BPNJPA_08520

CDP-diacylglycerol biosynthesis I
1. sn-Glycerol-3-phosphate:NAD+ 2-oxidoreductase, EC 1.1.1.8
   H+ + NADH + Glycerone-phosphate → NAD + Glycerol-3-phosphate  (cytosol)
   Genes: BPNJPA_08520
2. sn-Glycerol-3-phosphate:NADP+ 2-oxidoreductase, EC 1.1.1.94
   H+ + NADPH + Glycerone-phosphate → NADP + Glycerol-3-phosphate  (cytosol)
   Genes: BPNJPA_08520

CDP-diacylglycerol biosynthesis III
1. sn-Glycerol-3-phosphate:NAD+ 2-oxidoreductase, EC 1.1.1.8
   H+ + NADH + Glycerone-phosphate → NAD + Glycerol-3-phosphate  (cytosol)
   Genes: BPNJPA_08520
2. sn-Glycerol-3-phosphate:NADP+ 2-oxidoreductase, EC 1.1.1.94
   H+ + NADPH + Glycerone-phosphate → NADP + Glycerol-3-phosphate  (cytosol)
   Genes: BPNJPA_08520

glycerol-3-phosphate shuttle
1. sn-Glycerol-3-phosphate:NAD+ 2-oxidoreductase, EC 1.1.1.8
   H+ + NADH + Glycerone-phosphate → NAD + Glycerol-3-phosphate  (cytosol)
   Genes: BPNJPA_08520

phosphatidate biosynthesis (yeast)
1. sn-Glycerol-3-phosphate:NAD+ 2-oxidoreductase, EC 1.1.1.8
   H+ + NADH + Glycerone-phosphate → NAD + Glycerol-3-phosphate  (cytosol)
   Genes: BPNJPA_08520

glycerol degradation I
1. ATP:glycerol 3-phosphotransferase, EC 2.7.1.30
   ATP + Glycerol → H+ + ADP + Glycerol-3-phosphate  (cytosol)
   Genes: BPNJPA_04485 or BPNJPA_13585

PWY3
1. L-cysteinylglycine dipeptidase, EC 3.4.11.1, 3.4.1.1
   H2O + Cys-Gly → L-Cysteine + Glycine  (cytosol)
   Genes: BPNJPA_02660 or BPNJPA_08265
2. rxn12003, EC 3.4.11.1, 3.4.1.1
   H2O + R-S-Cysteinylglycine ⇌ H+ + Glycine + R-S-Alanine  (cytosol)
   Genes: BPNJPA_02660

glycine biosynthesis I
1. 5,10-Methylenetetrahydrofolate:glycine hydroxymethyltransferase, EC 2.1.2.1
   H2O + Glycine + 5-10-Methylenetetrahydrofolate ⇌ L-Serine + Tetrahydrofolate  (cytosol)
   Genes: BPNJPA_09580
2. 5,10-methylenetetrahydromethanopterin:glycine hydroxymethyltransferase, EC 2.1.2.1
   L-Serine + H4MPT → H2O + Glycine + 5,10-Methylenetetrahydromethanopterin  (cytosol)
   Genes: BPNJPA_09580

glycine betaine degradation II (mammalian)
1. 5,10-Methylenetetrahydrofolate:glycine hydroxymethyltransferase, EC 2.1.2.1
   H2O + Glycine + 5-10-Methylenetetrahydrofolate ⇌ L-Serine + Tetrahydrofolate  (cytosol)
   Genes: BPNJPA_09580
2. 5,10-methylenetetrahydromethanopterin:glycine hydroxymethyltransferase, EC 2.1.2.1
   L-Serine + H4MPT → H2O + Glycine + 5,10-Methylenetetrahydromethanopterin  (cytosol)
   Genes: BPNJPA_09580

pyrimidine nucleobases salvage I
1. UMP:diphosphate phospho-alpha-D-ribosyltransferase, EC 2.4.2.9
   PRPP + Uracil → H+ + PPi + UMP  (cytosol)
   Genes: BPNJPA_03545

acridone alkaloid biosynthesis
1. chorismate pyruvate-lyase (amino-accepting; anthranilate-forming), EC 4.1.3.27
   NH3 + Chorismate → Pyruvate + H+ + H2O + Anthranilate  (cytosol)
   Genes: BPNJPA_02425 and BPNJPA_02430
2. Chorismate pyruvate-lyase (amino-accepting), EC 4.1.3.27
   L-Glutamine + Chorismate → Pyruvate + H+ + L-Glutamate + Anthranilate  (cytosol)
   Genes: BPNJPA_02425 and BPNJPA_02430

4-hydroxy-2(1H)-quinolone biosynthesis
1. chorismate pyruvate-lyase (amino-accepting; anthranilate-forming), EC 4.1.3.27
   NH3 + Chorismate → Pyruvate + H+ + H2O + Anthranilate  (cytosol)
   Genes: BPNJPA_02425 and BPNJPA_02430
2. Chorismate pyruvate-lyase (amino-accepting), EC 4.1.3.27
   L-Glutamine + Chorismate → Pyruvate + H+ + L-Glutamate + Anthranilate  (cytosol)
   Genes: BPNJPA_02425 and BPNJPA_02430

glycerol degradation V
1. glycerol:NAD+ 2-oxidoreductase, EC 1.1.1.6
   NAD + Glycerol ⇌ H+ + NADH + Glycerone  (cytosol)
   Genes: BPNJPA_05270 or BPNJPA_14010

glycerol degradation II
1. glycerol:NAD+ 2-oxidoreductase, EC 1.1.1.6
   NAD + Glycerol ⇌ H+ + NADH + Glycerone  (cytosol)
   Genes: BPNJPA_05270 or BPNJPA_14010

2-deoxy-D-ribose degradation I
1. 2-deoxy-D-ribose-5-phosphate acetaldehyde-lyase (D-glyceraldehyde-3-phosphate-forming), EC 4.1.2.4
   deoxyribose-5-phosphate ⇌ Acetaldehyde + Glyceraldehyde3-phosphate  (cytosol)
   Genes: BPNJPA_00400

D-tagatose degradation
1. D-tagatose 1,6-bisphosphate D-glyceraldehyde-3-phosphate-lyase (glycerone-phosphate-forming), EC 4.1.2.40
   D-Tagatose 1,6-biphosphate ⇌ Glycerone-phosphate + Glyceraldehyde3-phosphate  (cytosol)
   Genes: BPNJPA_12325

nitric oxide biosynthesis II (mammals)
1. L-Citrulline:L-aspartate ligase (AMP-forming), EC 6.3.4.5
   ATP + L-Aspartate + Citrulline → 2 H+ + AMP + PPi + L-Argininosuccinate  (cytosol)
   Genes: BPNJPA_09945
2. 2-(Nomega-L-arginino)succinate arginine-lyase (fumarate-forming), EC 4.3.2.1
   L-Argininosuccinate ⇌ L-Arginine + Fumarate  (cytosol)
   Genes: BPNJPA_05030

canavanine biosynthesis
1. L-Citrulline:L-aspartate ligase (AMP-forming), EC 6.3.4.5
   ATP + L-Aspartate + Citrulline → 2 H+ + AMP + PPi + L-Argininosuccinate  (cytosol)
   Genes: BPNJPA_09945
2. 2-(Nomega-L-arginino)succinate arginine-lyase (fumarate-forming), EC 4.3.2.1
   L-Argininosuccinate ⇌ L-Arginine + Fumarate  (cytosol)
   Genes: BPNJPA_05030

putrescine degradation I
1. putrescine:2-oxoglutarate aminotransferase, EC 2.6.1.82
   2-Oxoglutarate + Putrescine → L-Glutamate + 4-Aminobutanal  (cytosol)
   Genes: BPNJPA_09905
2. rxn05118, EC 2.6.1.82
   4-Aminobutanal ⇌ H2O + 1-Pyrroline  (cytosol)
   Genes: BPNJPA_09905

L-lysine degradation I
1. putrescine:2-oxoglutarate aminotransferase, EC 2.6.1.82
   2-Oxoglutarate + Putrescine → L-Glutamate + 4-Aminobutanal  (cytosol)
   Genes: BPNJPA_09905
2. rxn05118, EC 2.6.1.82
   4-Aminobutanal ⇌ H2O + 1-Pyrroline  (cytosol)
   Genes: BPNJPA_09905

L-lysine degradation X
1. putrescine:2-oxoglutarate aminotransferase, EC 2.6.1.82
   2-Oxoglutarate + Putrescine → L-Glutamate + 4-Aminobutanal  (cytosol)
   Genes: BPNJPA_09905
2. rxn05118, EC 2.6.1.82
   4-Aminobutanal ⇌ H2O + 1-Pyrroline  (cytosol)
   Genes: BPNJPA_09905

pyruvate fermentation to butanol II (engineered)
1. butanal:NAD+ oxidoreductase (CoA-acylating), EC 1.2.1.57
   NAD + CoA + Butanal ⇌ H+ + NADH + Butyryl-CoA  (cytosol)
   Genes: BPNJPA_00800
2. butanal:NADP+ oxidoreductase (CoA-acylating), EC 1.2.1.57
   NADP + CoA + Butanal ⇌ H+ + NADPH + Butyryl-CoA  (cytosol)
   Genes: BPNJPA_00800

formaldehyde oxidation VII (THF pathway)
1. 5,10-methylenetetrahydrofolate:NADP+ oxidoreductase, EC 1.5.1.5
   NADP + 5-10-Methylenetetrahydrofolate ⇌ NADPH + 5-10-Methenyltetrahydrofolate  (cytosol)
   Genes: BPNJPA_09025
2. 5,10-Methenyltetrahydrofolate 5-hydrolase(decyclizing), EC 3.5.4.9
   H2O + 5-10-Methenyltetrahydrofolate ⇌ H+ + 10-Formyltetrahydrofolate  (cytosol)
   Genes: BPNJPA_09025

UDP-beta-L-arabinose biosynthesis I (from UDP-alpha-D-xylose)
1. UDP-L-arabinose 4-epimerase, EC 5.1.3.5
   UDP-L-arabinose ⇌ UDP-xylose  (cytosol)
   Genes: BPNJPA_06385

pentose phosphate pathway (partial)
1. D-Ribulose-5-phosphate 3-epimerase, EC 5.1.3.1
   D-Ribulose5-phosphate ⇌ D-Xylulose5-phosphate  (cytosol)
   Genes: BPNJPA_04385
2. Ribulose Phosphate 3 Epimerase, EC 5.1.3.1
   L-ribulose-5-phosphate ⇌ L-Xylulose 5-phosphate  (cytosol)
   Genes: BPNJPA_04385

3,6-anhydro-alpha-L-galactopyranose degradation
1. 2-Dehydro-3-deoxy-D-gluconate:NAD+ 5-oxidoreductase, EC 1.1.1.127
   NAD + 2-keto-3-deoxygluconate ⇌ H+ + NADH + 2,5-Diketo-3-deoxy-D-gluconate  (cytosol)
   Genes: BPNJPA_12635

methylamine degradation II
1. L-Glutamate:methylamine ligase (ADP-forming), EC 6.3.4.12
   ATP + L-Glutamate + Methanamine → H+ + ADP + Phosphate + N5-Methyl-L-glutamine  (cytosol)
   Genes: BPNJPA_12840

myo-inositol degradation I
1. 2-Deoxy-5-keto-D-gluconic acid 6-phosphate Dihydroxyacetone phosphate-lyase, EC 4.1.2.29
   DKHP ⇌ Glycerone-phosphate + 3-Oxopropanoate  (cytosol)
   Genes: BPNJPA_01230

D-arabitol degradation
1. ATP:D-xylulose 5-phosphotransferase, EC 2.7.1.17
   ATP + D-Lyxulose → H+ + ADP + D-Xylulose5-phosphate  (cytosol)
   Genes: BPNJPA_03025 or BPNJPA_03965 or BPNJPA_12315 or BPNJPA_13040

xylitol degradation
1. ATP:D-xylulose 5-phosphotransferase, EC 2.7.1.17
   ATP + D-Lyxulose → H+ + ADP + D-Xylulose5-phosphate  (cytosol)
   Genes: BPNJPA_03025 or BPNJPA_03965 or BPNJPA_12315 or BPNJPA_13040

D-xylose degradation I
1. ATP:D-xylulose 5-phosphotransferase, EC 2.7.1.17
   ATP + D-Lyxulose → H+ + ADP + D-Xylulose5-phosphate  (cytosol)
   Genes: BPNJPA_03025 or BPNJPA_03965 or BPNJPA_12315 or BPNJPA_13040

tetrahydrofolate biosynthesis II
1. 10-Formyltetrahydrofolate:L-glutamate ligase (ADP-forming), EC 6.3.2.12
   ATP + L-Glutamate + 10-Formyltetrahydrofolate → H+ + ADP + Phosphate + 10-Formyl-THF-L-glutamate  (cytosol)
   Genes: BPNJPA_12205
2. 7,8-dihydropteroate:L-glutamate ligase (ADP-forming), EC 6.3.2.12
   ATP + L-Glutamate + Dihydropteroate → H+ + ADP + Phosphate + Dihydrofolate  (cytosol)
   Genes: BPNJPA_12205

tetrahydrofolate salvage from 5,10-methenyltetrahydrofolate
1. 5,10-Methenyltetrahydrofolate 5-hydrolase(decyclizing), EC 3.5.4.9
   H2O + 5-10-Methenyltetrahydrofolate ⇌ H+ + 10-Formyltetrahydrofolate  (cytosol)
   Genes: BPNJPA_09025
2. 10-Formyltetrahydrofolate:5'-phosphoribosylglycinamide formyltransferase, EC 2.1.2.2
   10-Formyltetrahydrofolate + GAR ⇌ H+ + Tetrahydrofolate + N-Formyl-GAR  (cytosol)
   Genes: BPNJPA_00435

L-histidine degradation III
1. 5,10-Methenyltetrahydrofolate 5-hydrolase(decyclizing), EC 3.5.4.9
   H2O + 5-10-Methenyltetrahydrofolate ⇌ H+ + 10-Formyltetrahydrofolate  (cytosol)
   Genes: BPNJPA_09025

drosopterin and aurodrosopterin biosynthesis
1. Guanine aminohydrolase, EC 3.5.4.3
   H+ + H2O + Guanine → NH3 + XAN  (cytosol)
   Genes: BPNJPA_10805

taurine biosynthesis I
1. 3-Sulfo-L-alanine carboxy-lyase (taurine-forming), EC 4.1.1.29
   H+ + L-Cysteate → CO2 + Taurine  (cytosol)
   Genes: BPNJPA_13175

4-aminobenzoate biosynthesis
1. chorismate:L-glutamine aminotransferase, EC 2.6.1.85, 6.3.5.8
   L-Glutamine + Chorismate ⇌ L-Glutamate + ADC  (cytosol)
   Genes: BPNJPA_02425 and BPNJPA_02430

chloramphenicol biosynthesis
1. chorismate:L-glutamine aminotransferase, EC 2.6.1.85, 6.3.5.8
   L-Glutamine + Chorismate ⇌ L-Glutamate + ADC  (cytosol)
   Genes: BPNJPA_02425 and BPNJPA_02430

3-dimethylallyl-4-hydroxybenzoate biosynthesis
1. Prephenate:NAD+ oxidoreductase(decarboxylating), EC 1.3.1.12
   NAD + Prephenate → CO2 + NADH + p-hydroxyphenylpyruvate  (cytosol)
   Genes: BPNJPA_05325

L-tyrosine biosynthesis II
1. L-arogenate:2-oxoglutarate aminotransferase, EC 2.6.1.57
   Oxaloacetate + Pretyrosine ⇌ L-Aspartate + Prephenate  (cytosol)
   Genes: BPNJPA_09290 or BPNJPA_14310
2. L-arogenate:2-oxoglutarate aminotransferase, EC 2.6.1.79
   2-Oxoglutarate + Pretyrosine ⇌ L-Glutamate + Prephenate  (cytosol)
   Genes: BPNJPA_14310

L-phenylalanine biosynthesis II
1. L-arogenate:2-oxoglutarate aminotransferase, EC 2.6.1.57
   Oxaloacetate + Pretyrosine ⇌ L-Aspartate + Prephenate  (cytosol)
   Genes: BPNJPA_09290 or BPNJPA_14310
2. L-arogenate:2-oxoglutarate aminotransferase, EC 2.6.1.79
   2-Oxoglutarate + Pretyrosine ⇌ L-Glutamate + Prephenate  (cytosol)
   Genes: BPNJPA_14310

L-tyrosine biosynthesis III
1. L-arogenate:2-oxoglutarate aminotransferase, EC 2.6.1.57
   Oxaloacetate + Pretyrosine ⇌ L-Aspartate + Prephenate  (cytosol)
   Genes: BPNJPA_09290 or BPNJPA_14310
2. L-arogenate:2-oxoglutarate aminotransferase, EC 2.6.1.79
   2-Oxoglutarate + Pretyrosine ⇌ L-Glutamate + Prephenate  (cytosol)
   Genes: BPNJPA_14310

D-gluconate degradation
1. ATP:D-Gluconate 6-phosphotransferase, EC 2.7.1.12
   ATP + GLCN → H+ + ADP + 6-Phospho-D-gluconate  (cytosol)
   Genes: BPNJPA_03025 or BPNJPA_12315 or BPNJPA_13040

sorbitol biosynthesis II
1. ATP:D-Gluconate 6-phosphotransferase, EC 2.7.1.12
   ATP + GLCN → H+ + ADP + 6-Phospho-D-gluconate  (cytosol)
   Genes: BPNJPA_03025 or BPNJPA_12315 or BPNJPA_13040

caffeine degradation III (bacteria, via demethylation)
1. hypoxanthine:NAD+ oxidoreductase, EC 1.17.1.4, 1.1.1.204
   H2O + NAD + HYXN ⇌ H+ + NADH + XAN  (cytosol)
   Genes: BPNJPA_10795 and (BPNJPA_10800 or BPNJPA_11480 or BPNJPA_11975)
2. xanthine:NAD+ oxidoreductase, EC 1.17.1.4, 1.1.1.204
   H2O + NAD + XAN ⇌ H+ + NADH + Urate  (cytosol)
   Genes: BPNJPA_10795 and (BPNJPA_10800 or BPNJPA_11480 or BPNJPA_11975)

adenosine nucleotides degradation I
1. hypoxanthine:NAD+ oxidoreductase, EC 1.17.1.4, 1.1.1.204
   H2O + NAD + HYXN ⇌ H+ + NADH + XAN  (cytosol)
   Genes: BPNJPA_10795 and (BPNJPA_10800 or BPNJPA_11480 or BPNJPA_11975)
2. xanthine:NAD+ oxidoreductase, EC 1.17.1.4, 1.1.1.204
   H2O + NAD + XAN ⇌ H+ + NADH + Urate  (cytosol)
   Genes: BPNJPA_10795 and (BPNJPA_10800 or BPNJPA_11480 or BPNJPA_11975)

guanosine nucleotides degradation I
1. hypoxanthine:NAD+ oxidoreductase, EC 1.17.1.4, 1.1.1.204
   H2O + NAD + HYXN ⇌ H+ + NADH + XAN  (cytosol)
   Genes: BPNJPA_10795 and (BPNJPA_10800 or BPNJPA_11480 or BPNJPA_11975)
2. xanthine:NAD+ oxidoreductase, EC 1.17.1.4, 1.1.1.204
   H2O + NAD + XAN ⇌ H+ + NADH + Urate  (cytosol)
   Genes: BPNJPA_10795 and (BPNJPA_10800 or BPNJPA_11480 or BPNJPA_11975)

theophylline degradation
1. hypoxanthine:NAD+ oxidoreductase, EC 1.17.1.4, 1.1.1.204
   H2O + NAD + HYXN ⇌ H+ + NADH + XAN  (cytosol)
   Genes: BPNJPA_10795 and (BPNJPA_10800 or BPNJPA_11480 or BPNJPA_11975)
2. xanthine:NAD+ oxidoreductase, EC 1.17.1.4, 1.1.1.204
   H2O + NAD + XAN ⇌ H+ + NADH + Urate  (cytosol)
   Genes: BPNJPA_10795 and (BPNJPA_10800 or BPNJPA_11480 or BPNJPA_11975)

L-methionine biosynthesis I
1. Succinyl-CoA:L-homoserine O-succinyltransferase, EC 2.3.1.46
   Succinyl-CoA + L-Homoserine → CoA + O-Succinyl-L-homoserine  (cytosol)
   Genes: BPNJPA_09300

beta-(1,4)-mannan degradation
1. D-Mannose 6-phosphate 1,6-phosphomutase, EC 5.4.2.8, 2.7.5.7
   D-mannose-6-phosphate ⇌ D-Mannose1-phosphate  (cytosol)
   Genes: BPNJPA_02975

beta-1,4-D-mannosyl-N-acetyl-D-glucosamine degradation
1. D-Mannose 6-phosphate 1,6-phosphomutase, EC 5.4.2.8, 2.7.5.7
   D-mannose-6-phosphate ⇌ D-Mannose1-phosphate  (cytosol)
   Genes: BPNJPA_02975

androgen biosynthesis
1. Testosterone:NADP+ 17-oxidoreductase, EC 1.1.1.64
   NADP + Testosterone ⇌ H+ + NADPH + Androstenedione  (cytosol)
   Genes: BPNJPA_00280

backdoor pathway of androgen biosynthesis
1. Testosterone:NADP+ 17-oxidoreductase, EC 1.1.1.64
   NADP + Testosterone ⇌ H+ + NADPH + Androstenedione  (cytosol)
   Genes: BPNJPA_00280

11-oxyandrogens biosynthesis
1. Testosterone:NADP+ 17-oxidoreductase, EC 1.1.1.64
   NADP + Testosterone ⇌ H+ + NADPH + Androstenedione  (cytosol)
   Genes: BPNJPA_00280

propanoyl CoA degradation I
1. Propanoyl-CoA:carbon-dioxide ligase (ADP-forming), EC 6.4.1.3
   ATP + H2CO3 + Propionyl-CoA → H+ + ADP + Phosphate + D-methylmalonyl-CoA  (cytosol)
   Genes: BPNJPA_07110
2. butanoyl-CoA:carbon-dioxide ligase (ADP-forming), EC 6.4.1.3
   4 H+ + ATP + H2CO3 + Butyryl-CoA → ADP + Phosphate + Ethylmalonyl-CoA  (cytosol)
   Genes: BPNJPA_07110

pyrimidine ribonucleosides degradation
1. Uridine:phosphate alpha-D-ribosyltransferase, EC 2.4.2.2, 2.4.2.3
   Phosphate + Uridine ⇌ Uracil + Ribose 1-phosphate  (cytosol)
   Genes: BPNJPA_00405
2. 5-fluorouridine:phosphate alpha-D-ribosyltransferase, EC 2.4.2.2, 2.4.2.3
   Ribose 1-phosphate + 5-FU ⇌ Phosphate + 5-Fluorouridine  (cytosol)
   Genes: BPNJPA_00405

Entner-Doudoroff shunt
1. 6-Phospho-D-gluconate hydro-lyase(2-dehydro-3-deoxy-6-phospho-D-gluconate-forming), EC 4.2.1.12
   6-Phospho-D-gluconate → H2O + 2-Keto-3-deoxy-6-phosphogluconate  (cytosol)
   Genes: BPNJPA_06200 or BPNJPA_09130
2. 6-Phospho-D-gluconate hydro-lyase(2-dehydro-3-deoxy-6-phospho-D-gluconate-forming), EC 4.2.1.12
   6-Phospho-D-gluconate → H2O + 2-Dehydro-3-deoxy-D-galactonate 6-phosphate  (cytosol)
   Genes: BPNJPA_06200 or BPNJPA_09130

geranylgeranyl diphosphate biosynthesis
1. trans,trans-Farnesyl-diphosphate:isopentenyl-diphosphate farnesyltranstransferase, EC 2.5.1.29
   Isopentenyldiphosphate + Farnesyldiphosphate → H+ + PPi + Geranylgeranyl diphosphate  (cytosol)
   Genes: BPNJPA_06710

fusicoccin A biosynthesis
1. trans,trans-Farnesyl-diphosphate:isopentenyl-diphosphate farnesyltranstransferase, EC 2.5.1.29
   Isopentenyldiphosphate + Farnesyldiphosphate → H+ + PPi + Geranylgeranyl diphosphate  (cytosol)
   Genes: BPNJPA_06710

plaunotol biosynthesis
1. trans,trans-Farnesyl-diphosphate:isopentenyl-diphosphate farnesyltranstransferase, EC 2.5.1.29
   Isopentenyldiphosphate + Farnesyldiphosphate → H+ + PPi + Geranylgeranyl diphosphate  (cytosol)
   Genes: BPNJPA_06710

paspaline biosynthesis
1. trans,trans-Farnesyl-diphosphate:isopentenyl-diphosphate farnesyltranstransferase, EC 2.5.1.29
   Isopentenyldiphosphate + Farnesyldiphosphate → H+ + PPi + Geranylgeranyl diphosphate  (cytosol)
   Genes: BPNJPA_06710

brassicicene C biosynthesis
1. trans,trans-Farnesyl-diphosphate:isopentenyl-diphosphate farnesyltranstransferase, EC 2.5.1.29
   Isopentenyldiphosphate + Farnesyldiphosphate → H+ + PPi + Geranylgeranyl diphosphate  (cytosol)
   Genes: BPNJPA_06710

ophiobolin F biosynthesis
1. trans,trans-Farnesyl-diphosphate:isopentenyl-diphosphate farnesyltranstransferase, EC 2.5.1.29
   Isopentenyldiphosphate + Farnesyldiphosphate → H+ + PPi + Geranylgeranyl diphosphate  (cytosol)
   Genes: BPNJPA_06710

methyl phomopsenoate biosynthesis
1. trans,trans-Farnesyl-diphosphate:isopentenyl-diphosphate farnesyltranstransferase, EC 2.5.1.29
   Isopentenyldiphosphate + Farnesyldiphosphate → H+ + PPi + Geranylgeranyl diphosphate  (cytosol)
   Genes: BPNJPA_06710

stellatic acid biosynthesis
1. trans,trans-Farnesyl-diphosphate:isopentenyl-diphosphate farnesyltranstransferase, EC 2.5.1.29
   Isopentenyldiphosphate + Farnesyldiphosphate → H+ + PPi + Geranylgeranyl diphosphate  (cytosol)
   Genes: BPNJPA_06710

fructose degradation
1. ATP:D-fructose-1-phosphate 6-phosphotransferase, EC 2.7.1.56
   ATP + D-fructose-1-phosphate → H+ + ADP + D-fructose-1,6-bisphosphate  (cytosol)
   Genes: BPNJPA_05900
2. ATP:D-tagatose-6-phosphate 1-phosphotransferase, EC 2.7.1.11
   ATP + D-Tagatose 6-phosphate → H+ + ADP + D-Tagatose 1,6-biphosphate  (cytosol)
   Genes: BPNJPA_02180 or BPNJPA_02910 or BPNJPA_05900 or BPNJPA_12305

N-acetylneuraminate and N-acetylmannosamine degradation I
1. N-Acetyl-D-glucosamine 6-phosphate 2-epimerase, EC 5.1.3.9
   N-Acetyl-D-glucosamine 6-phosphate ⇌ N-Acetylmannosamine 6-phosphate  (cytosol)
   Genes: BPNJPA_04980
2. N-Acyl-D-glucosamine 6-phosphate 2-epimerase, EC 5.1.3.9
   N-Acyl-D-mannosamine 6-phosphate ⇌ N-Acyl-D-glucosamine 6-phosphate  (cytosol)
   Genes: BPNJPA_04980

lactate biosynthesis (archaea)
1. L-Fuculose-1-phosphate lactaldehyde-lyase, EC 4.1.2.17
   L-Fuculose1-phosphate ⇌ Glycerone-phosphate + L-Lactaldehyde  (cytosol)
   Genes: BPNJPA_12540

dTDP-D-forosamine biosynthesis
1. dTTP:alpha-D-glucose-1-phosphate thymidylyltransferase, EC 2.7.7.24
   Glucose-1-phosphate + TTP ⇌ PPi + dTDPglucose  (cytosol)
   Genes: BPNJPA_10145
2. dTDPglucose 4,6-hydro-lyase, EC 4.2.1.46
   dTDPglucose → H2O + dTDP-4-oxo-6-deoxy-D-glucose  (cytosol)
   Genes: BPNJPA_10150

dTDP-D-desosamine biosynthesis
1. dTTP:alpha-D-glucose-1-phosphate thymidylyltransferase, EC 2.7.7.24
   Glucose-1-phosphate + TTP ⇌ PPi + dTDPglucose  (cytosol)
   Genes: BPNJPA_10145
2. dTDPglucose 4,6-hydro-lyase, EC 4.2.1.46
   dTDPglucose → H2O + dTDP-4-oxo-6-deoxy-D-glucose  (cytosol)
   Genes: BPNJPA_10150

dTDP-3-acetamido-alpha-D-fucose biosynthesis
1. dTTP:alpha-D-glucose-1-phosphate thymidylyltransferase, EC 2.7.7.24
   Glucose-1-phosphate + TTP ⇌ PPi + dTDPglucose  (cytosol)
   Genes: BPNJPA_10145
2. dTDPglucose 4,6-hydro-lyase, EC 4.2.1.46
   dTDPglucose → H2O + dTDP-4-oxo-6-deoxy-D-glucose  (cytosol)
   Genes: BPNJPA_10150

dTDP-D-olivose, dTDP-D-oliose and dTDP-D-mycarose biosynthesis
1. dTTP:alpha-D-glucose-1-phosphate thymidylyltransferase, EC 2.7.7.24
   Glucose-1-phosphate + TTP ⇌ PPi + dTDPglucose  (cytosol)
   Genes: BPNJPA_10145
2. dTDPglucose 4,6-hydro-lyase, EC 4.2.1.46
   dTDPglucose → H2O + dTDP-4-oxo-6-deoxy-D-glucose  (cytosol)
   Genes: BPNJPA_10150

dTDP-L-olivose biosynthesis
1. dTTP:alpha-D-glucose-1-phosphate thymidylyltransferase, EC 2.7.7.24
   Glucose-1-phosphate + TTP ⇌ PPi + dTDPglucose  (cytosol)
   Genes: BPNJPA_10145
2. dTDPglucose 4,6-hydro-lyase, EC 4.2.1.46
   dTDPglucose → H2O + dTDP-4-oxo-6-deoxy-D-glucose  (cytosol)
   Genes: BPNJPA_10150

dTDP-L-mycarose biosynthesis
1. dTTP:alpha-D-glucose-1-phosphate thymidylyltransferase, EC 2.7.7.24
   Glucose-1-phosphate + TTP ⇌ PPi + dTDPglucose  (cytosol)
   Genes: BPNJPA_10145
2. dTDPglucose 4,6-hydro-lyase, EC 4.2.1.46
   dTDPglucose → H2O + dTDP-4-oxo-6-deoxy-D-glucose  (cytosol)
   Genes: BPNJPA_10150

dTDP-L-megosamine biosynthesis
1. dTTP:alpha-D-glucose-1-phosphate thymidylyltransferase, EC 2.7.7.24
   Glucose-1-phosphate + TTP ⇌ PPi + dTDPglucose  (cytosol)
   Genes: BPNJPA_10145
2. dTDPglucose 4,6-hydro-lyase, EC 4.2.1.46
   dTDPglucose → H2O + dTDP-4-oxo-6-deoxy-D-glucose  (cytosol)
   Genes: BPNJPA_10150

dTDP-4-O-demethyl-beta-L-noviose biosynthesis
1. dTTP:alpha-D-glucose-1-phosphate thymidylyltransferase, EC 2.7.7.24
   Glucose-1-phosphate + TTP ⇌ PPi + dTDPglucose  (cytosol)
   Genes: BPNJPA_10145
2. dTDPglucose 4,6-hydro-lyase, EC 4.2.1.46
   dTDPglucose → H2O + dTDP-4-oxo-6-deoxy-D-glucose  (cytosol)
   Genes: BPNJPA_10150

dTDP-D-beta-fucofuranose biosynthesis
1. dTTP:alpha-D-glucose-1-phosphate thymidylyltransferase, EC 2.7.7.24
   Glucose-1-phosphate + TTP ⇌ PPi + dTDPglucose  (cytosol)
   Genes: BPNJPA_10145
2. dTDPglucose 4,6-hydro-lyase, EC 4.2.1.46
   dTDPglucose → H2O + dTDP-4-oxo-6-deoxy-D-glucose  (cytosol)
   Genes: BPNJPA_10150

dTDP-N-acetylthomosamine biosynthesis
1. dTTP:alpha-D-glucose-1-phosphate thymidylyltransferase, EC 2.7.7.24
   Glucose-1-phosphate + TTP ⇌ PPi + dTDPglucose  (cytosol)
   Genes: BPNJPA_10145
2. dTDPglucose 4,6-hydro-lyase, EC 4.2.1.46
   dTDPglucose → H2O + dTDP-4-oxo-6-deoxy-D-glucose  (cytosol)
   Genes: BPNJPA_10150

dTDP-N-acetylviosamine biosynthesis
1. dTTP:alpha-D-glucose-1-phosphate thymidylyltransferase, EC 2.7.7.24
   Glucose-1-phosphate + TTP ⇌ PPi + dTDPglucose  (cytosol)
   Genes: BPNJPA_10145
2. dTDPglucose 4,6-hydro-lyase, EC 4.2.1.46
   dTDPglucose → H2O + dTDP-4-oxo-6-deoxy-D-glucose  (cytosol)
   Genes: BPNJPA_10150

dTDP-3-acetamido-3,6-dideoxy-alpha-D-glucose biosynthesis
1. dTTP:alpha-D-glucose-1-phosphate thymidylyltransferase, EC 2.7.7.24
   Glucose-1-phosphate + TTP ⇌ PPi + dTDPglucose  (cytosol)
   Genes: BPNJPA_10145
2. dTDPglucose 4,6-hydro-lyase, EC 4.2.1.46
   dTDPglucose → H2O + dTDP-4-oxo-6-deoxy-D-glucose  (cytosol)
   Genes: BPNJPA_10150

dTDP-6-deoxy-alpha-D-allose biosynthesis
1. dTTP:alpha-D-glucose-1-phosphate thymidylyltransferase, EC 2.7.7.24
   Glucose-1-phosphate + TTP ⇌ PPi + dTDPglucose  (cytosol)
   Genes: BPNJPA_10145
2. dTDPglucose 4,6-hydro-lyase, EC 4.2.1.46
   dTDPglucose → H2O + dTDP-4-oxo-6-deoxy-D-glucose  (cytosol)
   Genes: BPNJPA_10150

dTDP-alpha-D-mycaminose biosynthesis
1. dTTP:alpha-D-glucose-1-phosphate thymidylyltransferase, EC 2.7.7.24
   Glucose-1-phosphate + TTP ⇌ PPi + dTDPglucose  (cytosol)
   Genes: BPNJPA_10145
2. dTDPglucose 4,6-hydro-lyase, EC 4.2.1.46
   dTDPglucose → H2O + dTDP-4-oxo-6-deoxy-D-glucose  (cytosol)
   Genes: BPNJPA_10150

dTDP-beta-L-4-epi-vancosamine biosynthesis
1. dTTP:alpha-D-glucose-1-phosphate thymidylyltransferase, EC 2.7.7.24
   Glucose-1-phosphate + TTP ⇌ PPi + dTDPglucose  (cytosol)
   Genes: BPNJPA_10145
2. dTDPglucose 4,6-hydro-lyase, EC 4.2.1.46
   dTDPglucose → H2O + dTDP-4-oxo-6-deoxy-D-glucose  (cytosol)
   Genes: BPNJPA_10150

dTDP-beta-L-digitoxose biosynthesis
1. dTTP:alpha-D-glucose-1-phosphate thymidylyltransferase, EC 2.7.7.24
   Glucose-1-phosphate + TTP ⇌ PPi + dTDPglucose  (cytosol)
   Genes: BPNJPA_10145
2. dTDPglucose 4,6-hydro-lyase, EC 4.2.1.46
   dTDPglucose → H2O + dTDP-4-oxo-6-deoxy-D-glucose  (cytosol)
   Genes: BPNJPA_10150

dTDP-D-ravidosamine and dTDP-4-acetyl-D-ravidosamine biosynthesis
1. dTTP:alpha-D-glucose-1-phosphate thymidylyltransferase, EC 2.7.7.24
   Glucose-1-phosphate + TTP ⇌ PPi + dTDPglucose  (cytosol)
   Genes: BPNJPA_10145
2. dTDPglucose 4,6-hydro-lyase, EC 4.2.1.46
   dTDPglucose → H2O + dTDP-4-oxo-6-deoxy-D-glucose  (cytosol)
   Genes: BPNJPA_10150

dTDP-L-daunosamine biosynthesis
1. dTTP:alpha-D-glucose-1-phosphate thymidylyltransferase, EC 2.7.7.24
   Glucose-1-phosphate + TTP ⇌ PPi + dTDPglucose  (cytosol)
   Genes: BPNJPA_10145
2. dTDPglucose 4,6-hydro-lyase, EC 4.2.1.46
   dTDPglucose → H2O + dTDP-4-oxo-6-deoxy-D-glucose  (cytosol)
   Genes: BPNJPA_10150

dTDP-sibirosamine biosynthesis
1. dTTP:alpha-D-glucose-1-phosphate thymidylyltransferase, EC 2.7.7.24
   Glucose-1-phosphate + TTP ⇌ PPi + dTDPglucose  (cytosol)
   Genes: BPNJPA_10145
2. dTDPglucose 4,6-hydro-lyase, EC 4.2.1.46
   dTDPglucose → H2O + dTDP-4-oxo-6-deoxy-D-glucose  (cytosol)
   Genes: BPNJPA_10150

heme degradation I
1. Bilirubin:NAD+ oxidoreductase, EC 1.3.1.24
   NAD + Bilirubin ⇌ H+ + NADH + Biliverdin  (cytosol)
   Genes: BPNJPA_06535 or BPNJPA_14245
2. Bilirubin:NADP+ oxidoreductase, EC 1.3.1.24
   NADP + Bilirubin ⇌ H+ + NADPH + Biliverdin  (cytosol)
   Genes: BPNJPA_06535 or BPNJPA_14245

gentisate degradation II
1. (R)-Malate hydro-lyase, EC 4.2.1.31
   D-Malate ⇌ H2O + Maleate  (cytosol)
   Genes: BPNJPA_05040

D-xylose degradation III
1. D-Xylonate hydro-lyase, EC 4.2.1.82
   D-Xylonate → H2O + 2-Dehydro-3-deoxy-D-xylonate  (cytosol)
   Genes: BPNJPA_06200 or BPNJPA_09130

D-xylose degradation IV
1. D-Xylonate hydro-lyase, EC 4.2.1.82
   D-Xylonate → H2O + 2-Dehydro-3-deoxy-D-xylonate  (cytosol)
   Genes: BPNJPA_06200 or BPNJPA_09130

D-xylose degradation V
1. D-Xylonate hydro-lyase, EC 4.2.1.82
   D-Xylonate → H2O + 2-Dehydro-3-deoxy-D-xylonate  (cytosol)
   Genes: BPNJPA_06200 or BPNJPA_09130

D-xylose degradation VI
1. D-Xylonate hydro-lyase, EC 4.2.1.82
   D-Xylonate → H2O + 2-Dehydro-3-deoxy-D-xylonate  (cytosol)
   Genes: BPNJPA_06200 or BPNJPA_09130

L-arabinose degradation III
1. L-Arabinonate hydro-lyase, EC 4.2.1.25
   L-Arabinonate → H2O + 2-Dehydro-3-deoxy-L-pentonate  (cytosol)
   Genes: BPNJPA_06200 or BPNJPA_09130